AGORA2 Streptococcus agalactiae CCUG 37741: Purine catabolism
Organism: Streptococcus agalactiae CCUG 37741
14 reactions and 17 genes.

- 5-amino-1-(5-phospho-D-ribosyl)imidazole-4-carboxylate + H+ → 5-amino-1-(5-phospho-D-ribosyl)imidazole + CO2 in the cytosol. 5aizc decarboxylase (EC 4.1.1.21), encoded by (SAG0064_RS117325 and SAG0064_RS117330) or SAG0064_RS117330 or SAG0064_RS117325.
- 5-Hydroxyisourate + H2O ⇌ 5-Hydroxy-2-oxo-4-ureido-2,5-dihydro-1H-imidazole-5-carboxylate + H+ in the cytosol. 5-Hydroxyisourate amidohydrolase, encoded by WP_000275479.1 or SAG0064_RS116860.
- Adenosine + H2O + H+ → Inosine + Ammonium in the cytosol. Adenosine Deaminase (EC 3.5.4.4), encoded by WP_000189639.1 or SAG0064_RS120205.
- Inosine + phosphate ⇌ Hypoxanthine + alpha-D-Ribose 1-phosphate in the cytosol. Purine-Nucleoside Phosphorylase (Inosine) (EC 2.4.2.1, 2.4.2.15), encoded by (SAG0064_RS117565 or SAG0064_RS117555) or (WP_001866071.1 or WP_000173383.1 or deoD [WP_000022113.1]).
- Deoxyinosine + phosphate ⇌ 2-Deoxy-D-ribose 1-phosphate + Hypoxanthine in the cytosol. Purine-Nucleoside Phosphorylase (Deoxyinosine) (EC 2.4.2.1, 2.4.2.4), encoded by (SAG0064_RS117555 or SAG0064_RS117565) or (deoD [WP_000022113.1] or WP_001866071.1 or WP_000173383.1).
- 2-deoxyadenosine + phosphate ⇌ 2-Deoxy-D-ribose 1-phosphate + Adenine in the cytosol. Purine-Nucleoside Phosphorylase (Deoxyadenosine) (EC 2.4.2.1), encoded by (SAG0064_RS117565 or SAG0064_RS117555) or (WP_000173383.1 or WP_001866071.1 or deoD [WP_000022113.1]).
- Deoxyguanosine + phosphate ⇌ 2-Deoxy-D-ribose 1-phosphate + Guanine in the cytosol. Purine-Nucleoside Phosphorylase (Deoxyguanosine) (EC 2.4.2.1, 2.4.2.4), encoded by (SAG0064_RS117555 or SAG0064_RS117565) or (WP_001866071.1 or WP_000173383.1 or deoD [WP_000022113.1]).
- Guanine + H2O + H+ → Ammonium + Xanthine in the cytosol. Guanine Deaminase (EC 3.5.4.3), encoded by WP_000189639.1 or SAG0064_RS120205.
- H2O + Xanthine ⇌ 5-Ureido-4-imidazole carboxylate + H+ in the cytosol. Xanthine hydrolysis, encoded by SAG0064_RS114075.
- 5-Phospho-alpha-D-ribose 1-diphosphate + Xanthine → Diphosphate + Xanthosine 5-phosphate in the cytosol. xanthine phosphoribosyltransferase (EC 2.4.2.22, 2.4.2.8), encoded by (SAG0064_RS119665 or hpt [WP_000892188.1]) or (SAG0064_RS121090 or QOR44_RS05425 [WP_000770389.1]).
- Guanosine + phosphate ⇌ Guanine + alpha-D-Ribose 1-phosphate in the cytosol. Purine-Nucleoside Phosphorylase (Guanosine) (EC 2.4.2.1, 2.4.2.15), encoded by (SAG0064_RS117565 or SAG0064_RS117555) or (WP_000173383.1 or WP_001866071.1 or deoD [WP_000022113.1]).
- Nebularine + phosphate ⇌ Purine + alpha-D-Ribose 1-phosphate in the cytosol. Purine nucleoside:orthophosphate ribosyltransferase, encoded by WP_000173383.1 or WP_001866071.1 or deoD [WP_000022113.1].
- N-Formimidoylglycine ⇌ 4-Imidazolone + H2O + H+ in the cytosol. N-Formiminoglycine hydroxylase, encoded by SAG0064_RS114075.
- H2O + IMP → Inosine + phosphate in the cytosol. 5-Nucleotidase (IMP) (EC 3.1.3.5, 3.1.3.99), encoded by SAG0064_RS120820.